Alanine and aspartate metabolism in Enterococcus faecium A17 Sv1
Subsystem of AGORA2 Enterococcus faecium A17 Sv1, a genome-scale metabolic model of Enterococcus faecium A17 Sv1, version 2.01. It holds 6 reactions and 8 genes.

- L-alanine <-> D-alanine in the cytosol. Alanine Racemase (EC 5.1.1.1), encoded by 1157442.3.189.peg.
- 2 D-alanine + ATP -> ADP + D-Alanyl-D-alanine + H+ + phosphate in the cytosol. D-alanine--D-alanine ligase (EC 6.3.2.4), no gene assigned.
- N(omega)-(L-Arginino)succinate <-> L-arginine + Fumarate in the cytosol. Argininosuccinate Lyase (EC 4.3.2.1), encoded by 1157442.3.1721_25.peg.
- L-aspartate + ATP + L-glutamine + H2O -> AMP + L-asparagine + L-glutamate + H+ + Diphosphate in the cytosol. Asparagine Synthase (Glutamine-Hydrolysing) (EC 6.3.5.4), encoded by 1157442.3.1232_11.peg.
- L-asparagine + H2O -> L-aspartate + Ammonium in the cytosol. L-Asparagine Amidohydrolase / Cyanoamino Acid Metabolism / Nitrogen Metabolism Ec:3.5.1.1 Ec:3.5.1.38, encoded by 1157442.3.663_15.peg.
- 2-Oxoglutarate + L-aspartate <-> L-glutamate + Oxaloacetate in the cytosol. Aspartate Transaminase (EC 2.6.1.1), encoded by 1157442.3.1202.peg or 1157442.3.1952.peg or 1157442.3.2097.peg or 1157442.3.2299.peg.

Genes: 1157442.3.189.peg, 1157442.3.1721_25.peg, 1157442.3.1232_11.peg, 1157442.3.1202.peg, 1157442.3.1952.peg, 1157442.3.2097.peg, 1157442.3.2299.peg, 1157442.3.663_15.peg